Fatty acid biosynthesis in an organism or community that the file does not name
Subsystem of model_Cparapsilosis_Clean (Jeong-Ih-Shin/polymicrobial-otitis-gem), a genome-scale metabolic model of an organism or community that the file does not name. It holds 57 reactions and 28 genes.

reaction | equation | compartment | EC | gene rule | PMID
(3R)-3-Hydroxybutanoyl-[acyl-carrier protein] <=> But-2-enoyl-[acyl-carrier protein] + H2O | C04618_(3R)-3-Hydroxybutanoyl-[acyl-carrier protein] ⇌ C04246_But-2-enoyl-[acyl-carrier protein] + C00001 | cytoplasmic | 2.3.1.86, 2.3.1.85, 4.2.1.59 | CPAR2_302650 or CPAR2_302650 or CPAR2_807400 | -
Hexadecenoyl-[acyl-carrier protein] + H2O <=> Acyl-carrier protein + (9Z)-Hexadecenoic acid | C16520_Hexadecenoyl-[acyl-carrier protein] + C00001 ⇌ C00229_Acyl-carrier protein + C08362_(9Z)-Hexadecenoic acid | cytoplasmic | 3.1.2.14 | CPAR2_302650 | -
Malonyl-CoA + Acyl-carrier protein <=> CoA + Malonyl-[acyl-carrier protein] | C00229_Acyl-carrier protein + C00083_Malonyl-CoA ⇌ C00010_CoA + C01209_Malonyl-[acyl-carrier protein] | cytoplasmic | 2.3.1.39 | CPAR2_204700 or CPAR2_302650 | -
ATP + Long-chain fatty acid + CoA => AMP + Diphosphate + Long-chain acyl-CoA | C00002_ATP + C00010_CoA + C00162_Fatty acid → C00040_Acyl-CoA + C00020_AMP + C00013_Diphosphate | cytoplasmic | 6.2.1.3 | CPAR2_102550 or CPAR2_805390 or CPAR2_200640 or CPAR2_500820 or CPAR2_102570 or CPAR2_805420 or CPAR2_102560 or CPAR2_805400 or CPAR2_807230 or CPAR2_805410 or CPAR2_701660 or CPAR2_807240 | -
Hexadecanoyl-[acp] + CoA <=> Palmitoyl-CoA + Acyl-carrier protein | C05764_Hexadecanoyl-[acp] + C00010_CoA ⇌ C00229_Acyl-carrier protein + C00154_Palmitoyl-CoA | cytoplasmic | 2.3.1.86 | CPAR2_807400 or CPAR2_302650 | -
Long-chain acyl-[acyl-carrier protein] + H2O <=> Acyl-carrier protein + Long-chain fatty acid | C20683_Long-chain acyl-[acyl-carrier protein] + C00001 ⇌ C00229_Acyl-carrier protein + C00638_Long-chain fatty acid | cytoplasmic | 3.5.1.3 | CPAR2_201150 or CPAR2_201450 | -
Hexadecanoyl-[acp] + H2O <=> Acyl-carrier protein + Hexadecanoic acid | C05764_Hexadecanoyl-[acp] + C00001 ⇌ C00229_Acyl-carrier protein + C00249_Hexadecanoic acid | cytoplasmic | 3.1.2.14, 2.3.1.85 | CPAR2_302650 | -
Hexadecanoyl-[acp] + Malonyl-[acyl-carrier protein] <=> 3-Oxostearoyl-[acp] + Acyl-carrier protein + CO2 | C05764_Hexadecanoyl-[acp] + C01209_Malonyl-[acyl-carrier protein] ⇌ C16219_3-Oxostearoyl-[acp] + C00229_Acyl-carrier protein + C00011 | cytoplasmic | 2.3.1.199, 2.3.1.179 | CPAR2_211750 or CPAR2_807310 or CPAR2_201340 | -
Dodecanoyl-[acyl-carrier protein] + H2O <=> Acyl-carrier protein + Dodecanoic acid | C05223_Dodecanoyl-[acyl-carrier protein] + C00001 ⇌ C02679_Dodecanoic acid + C00229_Acyl-carrier protein | cytoplasmic | 3.1.2.21, 3.1.2.14 | CPAR2_302650 | -
Octadecanoyl-[acyl-carrier protein] + H2O <=> Acyl-carrier protein + Octadecanoic acid | C04088_Octadecanoyl-[acyl-carrier protein] + C00001 ⇌ C00229_Acyl-carrier protein + C01530_Octadecanoic acid | cytoplasmic | 3.1.2.14 | CPAR2_302650 | -
Oleoyl-[acyl-carrier protein] + H2O <=> Acyl-carrier protein + (9Z)-Octadecenoic acid | C01203_Oleoyl-[acyl-carrier protein] + C00001 ⇌ C00229_Acyl-carrier protein + C00712_(9Z)-Octadecenoic acid | cytoplasmic | 3.1.2.14 | CPAR2_302650 | -
Tetradecanoyl-[acp] + H2O <=> Acyl-carrier protein + Tetradecanoic acid | C05761_Tetradecanoyl-[acp] + C00001 ⇌ C00229_Acyl-carrier protein + C06424_Tetradecanoic acid | cytoplasmic | 3.1.2.14 | CPAR2_302650 | -
Acetyl-CoA + Acyl-carrier protein <=> CoA + Acetyl-[acyl-carrier protein] | C00024_Acetyl-CoA + C00229_Acyl-carrier protein ⇌ C03939_Acetyl-[acyl-carrier protein] + C00010_CoA | cytoplasmic | 2.3.1.86, 2.3.1.85, 2.3.1.38 | CPAR2_302650 or CPAR2_807400 or CPAR2_302650 | -
ATP + Hexadecanoic acid + CoA => AMP + Palmitoyl-CoA + Diphosphate | C00002_ATP + C00010_CoA + C00249_Hexadecanoic acid → C00020_AMP + C00154_Palmitoyl-CoA + C00013_Diphosphate | cytoplasmic | 6.2.1.3 | CPAR2_102550 or CPAR2_805390 or CPAR2_500820 or CPAR2_807230 or CPAR2_805410 or CPAR2_805400 or CPAR2_805420 or CPAR2_102570 or CPAR2_200640 or CPAR2_701660 or CPAR2_807240 or CPAR2_102560 | -
Acetyl-[acyl-carrier protein] + Malonyl-[acyl-carrier protein] => Acetoacetyl-[acp] + CO2 + Acyl-carrier protein | C03939_Acetyl-[acyl-carrier protein] + C01209_Malonyl-[acyl-carrier protein] → C00229_Acyl-carrier protein + C05744_Acetoacetyl-[acp] + C00011 | cytoplasmic | 2.3.1.179, 2.3.1.86, 2.3.1.85 | CPAR2_807400 or CPAR2_302650 | -
(3R)-3-Hydroxybutanoyl-[acyl-carrier protein] + NADP+ <=> Acetoacetyl-[acp] + NADPH + H+ | C04618_(3R)-3-Hydroxybutanoyl-[acyl-carrier protein] + C00006_NADP+ ⇌ C00005_NADPH + C05744_Acetoacetyl-[acp] + C00080_H+ | cytoplasmic | 1.1.1.100, 2.3.1.86, 2.3.1.85 | CPAR2_302650 or CPAR2_803490 or CPAR2_807400 or CPAR2_807400 or CPAR2_105380 | -
(3R)-3-Hydroxytetradecanoyl-[acyl-carrier protein] + NADP+ <=> 3-Oxotetradecanoyl-[acp] + NADPH + H+ | C04688_(3R)-3-Hydroxytetradecanoyl-[acyl-carrier protein] + C00006_NADP+ ⇌ C05759_3-Oxotetradecanoyl-[acp] + C00005_NADPH + C00080_H+ | cytoplasmic | 1.1.1.100, 2.3.1.86, 2.3.1.85 | CPAR2_105380 or CPAR2_807400 or CPAR2_803490 or CPAR2_302650 or CPAR2_807400 | -
Butyryl-[acp] + NADP+ => But-2-enoyl-[acyl-carrier protein] + NADPH + H+ | C04246_But-2-enoyl-[acyl-carrier protein] + C00005_NADPH + C00080_H+ → C05745_Butyryl-[acp] + C00006_NADP+ | cytoplasmic | 1.3.1.104, 1.3.1.39, 2.3.1.86, 2.3.1.85, 1.3.1.10 | CPAR2_504100 or CPAR2_807400 or CPAR2_302650 or CPAR2_804560 | -
(R)-3-Hydroxydodecanoyl-[acp] + NADP+ <=> 3-Oxododecanoyl-[acp] + NADPH + H+ | C00006_NADP+ + C05757_(R)-3-Hydroxydodecanoyl-[acp] ⇌ C05756_3-Oxododecanoyl-[acp] + C00005_NADPH + C00080_H+ | cytoplasmic | 1.1.1.100, 2.3.1.86, 2.3.1.85 | CPAR2_105380 or CPAR2_807400 or CPAR2_302650 or CPAR2_807400 or CPAR2_803490 | -
(3R)-3-Hydroxyoctanoyl-[acyl-carrier protein] + NADP+ <=> 3-Oxooctanoyl-[acp] + NADPH + H+ | C04620_(3R)-3-Hydroxyoctanoyl-[acyl-carrier protein] + C00006_NADP+ ⇌ C05750_3-Oxooctanoyl-[acp] + C00005_NADPH + C00080_H+ | cytoplasmic | 1.1.1.100, 2.3.1.86, 2.3.1.85 | CPAR2_803490 or CPAR2_807400 or CPAR2_302650 or CPAR2_105380 or CPAR2_807400 | -
Decanoyl-[acp] + NADP+ => trans-Dec-2-enoyl-[acp] + NADPH + H+ | C00005_NADPH + C05754_trans-Dec-2-enoyl-[acp] + C00080_H+ → C05755_Decanoyl-[acp] + C00006_NADP+ | cytoplasmic | 1.3.1.104, 1.3.1.39, 2.3.1.86, 2.3.1.85, 1.3.1.10 | CPAR2_807400 or CPAR2_804560 or CPAR2_302650 or CPAR2_504100 | -
(R)-3-Hydroxyhexanoyl-[acp] + NADP+ <=> 3-Oxohexanoyl-[acp] + NADPH + H+ | C05747_(R)-3-Hydroxyhexanoyl-[acp] + C00006_NADP+ ⇌ C00005_NADPH + C05746_3-Oxohexanoyl-[acp] + C00080_H+ | cytoplasmic | 1.1.1.100, 2.3.1.86, 2.3.1.85 | CPAR2_302650 or CPAR2_105380 or CPAR2_807400 or CPAR2_807400 or CPAR2_803490 | -
Dodecanoyl-[acyl-carrier protein] + NADP+ => trans-Dodec-2-enoyl-[acp] + NADPH + H+ | C00005_NADPH + C00080_H+ + C05758_trans-Dodec-2-enoyl-[acp] → C05223_Dodecanoyl-[acyl-carrier protein] + C00006_NADP+ | cytoplasmic | 1.3.1.104, 1.3.1.39, 2.3.1.86, 2.3.1.85, 1.3.1.10 | CPAR2_804560 or CPAR2_504100 or CPAR2_807400 or CPAR2_302650 | -
(3R)-3-Hydroxypalmitoyl-[acyl-carrier protein] + NADP+ <=> 3-Oxohexadecanoyl-[acp] + NADPH + H+ | C00006_NADP+ + C04633_(3R)-3-Hydroxypalmitoyl-[acyl-carrier protein] ⇌ C00005_NADPH + C05762_3-Oxohexadecanoyl-[acp] + C00080_H+ | cytoplasmic | 1.1.1.100, 2.3.1.86, 2.3.1.85 | CPAR2_105380 or CPAR2_302650 or CPAR2_807400 or CPAR2_807400 or CPAR2_803490 | -
Acetyl-CoA + n Malonyl-CoA + 2n NADPH + 4n H+ => Long-chain acyl-CoA + n CoA + n CO2 + 2n NADP+ + n H2O | C00024_Acetyl-CoA + C00005_NADPH + C00080_H+ + C00083_Malonyl-CoA → C02843_Long-chain acyl-CoA + C00010_CoA + C00006_NADP+ + C00001 + C00011 | cytoplasmic | 2.4.1.25 | CPAR2_500020 | -
(R)-3-Hydroxyhexanoyl-[acp] <=> trans-Hex-2-enoyl-[acp] + H2O | C05747_(R)-3-Hydroxyhexanoyl-[acp] ⇌ C05748_trans-Hex-2-enoyl-[acp] + C00001 | cytoplasmic | 2.3.1.86, 2.3.1.85, 4.2.1.59 | CPAR2_302650 or CPAR2_807400 or CPAR2_302650 | -
(3R)-3-Hydroxypalmitoyl-[acyl-carrier protein] <=> trans-Hexadec-2-enoyl-[acp] + H2O | C04633_(3R)-3-Hydroxypalmitoyl-[acyl-carrier protein] ⇌ C05763_trans-Hexadec-2-enoyl-[acp] + C00001 | cytoplasmic | 2.3.1.86, 2.3.1.85, 4.2.1.59 | CPAR2_302650 or CPAR2_807400 or CPAR2_302650 | -
Hexadecanoyl-[acp] + 2 Reduced ferredoxin + Oxygen + 2 H+ <=> Hexadecenoyl-[acyl-carrier protein] + 2 Oxidized ferredoxin + 2 H2O | C00007_Oxygen + 2 C00138_Reduced ferredoxin + C05764_Hexadecanoyl-[acp] + 2 C00080_H+ ⇌ C16520_Hexadecenoyl-[acyl-carrier protein] + 2 C00001 + 2 C00139_Oxidized ferredoxin | cytoplasmic | 1.14.19.2 | CPAR2_105550 | -
(3R)-3-Hydroxyoctanoyl-[acyl-carrier protein] <=> trans-Oct-2-enoyl-[acp] + H2O | C04620_(3R)-3-Hydroxyoctanoyl-[acyl-carrier protein] ⇌ C05751_trans-Oct-2-enoyl-[acp] + C00001 | cytoplasmic | 2.3.1.86, 2.3.1.85, 4.2.1.59 | CPAR2_302650 or CPAR2_807400 or CPAR2_302650 | -
(3R)-3-Hydroxyacyl-[acyl-carrier protein] <=> trans-2,3-Dehydroacyl-[acyl-carrier protein] + H2O | C01271_(3R)-3-Hydroxyacyl-[acyl-carrier protein] ⇌ C00693_trans-2,3-Dehydroacyl-[acyl-carrier protein] + C00001 | cytoplasmic | 4.2.1.59 | CPAR2_302650 | -
(3R)-3-Hydroxydecanoyl-[acyl-carrier protein] <=> trans-Dec-2-enoyl-[acp] + H2O | C04619_(3R)-3-Hydroxydecanoyl-[acyl-carrier protein] ⇌ C05754_trans-Dec-2-enoyl-[acp] + C00001 | cytoplasmic | 2.3.1.86, 2.3.1.85, 4.2.1.59 | CPAR2_807400 or CPAR2_302650 or CPAR2_302650 | -
(R)-3-Hydroxydodecanoyl-[acp] <=> trans-Dodec-2-enoyl-[acp] + H2O | C05757_(R)-3-Hydroxydodecanoyl-[acp] ⇌ C05758_trans-Dodec-2-enoyl-[acp] + C00001 | cytoplasmic | 2.3.1.86, 2.3.1.85, 4.2.1.59 | CPAR2_807400 or CPAR2_302650 or CPAR2_302650 | -
(3R)-3-Hydroxytetradecanoyl-[acyl-carrier protein] <=> trans-Tetradec-2-enoyl-[acp] + H2O | C04688_(3R)-3-Hydroxytetradecanoyl-[acyl-carrier protein] ⇌ C05760_trans-Tetradec-2-enoyl-[acp] + C00001 | cytoplasmic | 2.3.1.86, 2.3.1.85, 4.2.1.59 | CPAR2_302650 or CPAR2_807400 or CPAR2_302650 | -
Tetradecanoyl-[acp] + NAD+ => trans-Tetradec-2-enoyl-[acp] + NADH + H+ | C05760_trans-Tetradec-2-enoyl-[acp] + C00004_NADH + C00080_H+ → C00003_NAD+ + C05761_Tetradecanoyl-[acp] | cytoplasmic | 1.3.1.9 | CPAR2_302650 | -
(2E)-Octadecenoyl-[acp] + NADH + H+ <=> Octadecanoyl-[acyl-carrier protein] + NAD+ | C00004_NADH + C00080_H+ + C16221_(2E)-Octadecenoyl-[acp] ⇌ C04088_Octadecanoyl-[acyl-carrier protein] + C00003_NAD+ | cytoplasmic | 1.3.1.9 | CPAR2_302650 | -
Tetradecanoyl-[acp] + Malonyl-[acyl-carrier protein] => 3-Oxohexadecanoyl-[acp] + CO2 + Acyl-carrier protein | C01209_Malonyl-[acyl-carrier protein] + C05761_Tetradecanoyl-[acp] → C00229_Acyl-carrier protein + C05762_3-Oxohexadecanoyl-[acp] + C00011 | cytoplasmic | 2.3.1.179, 2.3.1.86, 2.3.1.85 | CPAR2_807400 or CPAR2_302650 | -
Tetradecanoyl-[acp] + NADP+ => trans-Tetradec-2-enoyl-[acp] + NADPH + H+ | C05760_trans-Tetradec-2-enoyl-[acp] + C00005_NADPH + C00080_H+ → C00006_NADP+ + C05761_Tetradecanoyl-[acp] | cytoplasmic | 1.3.1.104, 1.3.1.39, 2.3.1.86, 2.3.1.85, 1.3.1.10 | CPAR2_807400 or CPAR2_302650 or CPAR2_804560 or CPAR2_504100 | -
3-Oxostearoyl-[acp] + NADPH + H+ <=> (R)-3-Hydroxyoctadecanoyl-[acp] + NADP+ | C16219_3-Oxostearoyl-[acp] + C00005_NADPH + C00080_H+ ⇌ C16220_(R)-3-Hydroxyoctadecanoyl-[acp] + C00006_NADP+ | cytoplasmic | 1.1.1.100 | CPAR2_105380 or CPAR2_807400 or CPAR2_803490 | -
(3R)-3-Hydroxyacyl-[acyl-carrier protein] + NADP+ <=> 3-Oxoacyl-[acyl-carrier protein] + NADPH + H+ | C01271_(3R)-3-Hydroxyacyl-[acyl-carrier protein] + C00006_NADP+ ⇌ C00005_NADPH + C00685_3-Oxoacyl-[acyl-carrier protein] + C00080_H+ | cytoplasmic | 1.1.1.100 | CPAR2_807400 or CPAR2_803490 or CPAR2_105380 | -
Hexanoyl-[acp] + NADP+ => trans-Hex-2-enoyl-[acp] + NADPH + H+ | C00005_NADPH + C00080_H+ + C05748_trans-Hex-2-enoyl-[acp] → C05749_Hexanoyl-[acp] + C00006_NADP+ | cytoplasmic | 1.3.1.104, 1.3.1.39, 2.3.1.86, 2.3.1.85, 1.3.1.10 | CPAR2_807400 or CPAR2_504100 or CPAR2_302650 or CPAR2_804560 | -
(3R)-3-Hydroxydecanoyl-[acyl-carrier protein] + NADP+ <=> 3-Oxodecanoyl-[acp] + NADPH | C00006_NADP+ + C04619_(3R)-3-Hydroxydecanoyl-[acyl-carrier protein] ⇌ C00005_NADPH + C00080_H+ + C05753_3-Oxodecanoyl-[acp] | cytoplasmic | 1.1.1.100, 2.3.1.86, 2.3.1.85 | CPAR2_302650 or CPAR2_803490 or CPAR2_105380 or CPAR2_807400 or CPAR2_807400 | -
Octanoyl-[acp] + NADP+ => trans-Oct-2-enoyl-[acp] + NADPH + H+ | C00005_NADPH + C00080_H+ + C05751_trans-Oct-2-enoyl-[acp] → C05752_Octanoyl-[acp] + C00006_NADP+ | cytoplasmic | 1.3.1.104, 1.3.1.39, 2.3.1.86, 2.3.1.85, 1.3.1.10 | CPAR2_804560 or CPAR2_504100 or CPAR2_302650 or CPAR2_807400 | -
Acyl-[acyl-carrier protein] + NADP+ <=> trans-2,3-Dehydroacyl-[acyl-carrier protein] + NADPH + H+ | C00173_Acyl-[acyl-carrier protein] + C00006_NADP+ ⇌ C00693_trans-2,3-Dehydroacyl-[acyl-carrier protein] + C00005_NADPH + C00080_H+ | cytoplasmic | 1.3.1.104, 1.3.1.39, 1.3.1.10 | CPAR2_804560 or CPAR2_504100 | -
Hexadecanoyl-[acp] + NADP+ => trans-Hexadec-2-enoyl-[acp] + NADPH + H+ | C00005_NADPH + C00080_H+ + C05763_trans-Hexadec-2-enoyl-[acp] → C05764_Hexadecanoyl-[acp] + C00006_NADP+ | cytoplasmic | 1.3.1.104, 1.3.1.39, 2.3.1.86, 2.3.1.85, 1.3.1.10 | CPAR2_807400 or CPAR2_504100 or CPAR2_804560 or CPAR2_302650 | -
Hexanoyl-[acp] + NAD+ => trans-Hex-2-enoyl-[acp] + NADH + H+ | C00004_NADH + C00080_H+ + C05748_trans-Hex-2-enoyl-[acp] → C05749_Hexanoyl-[acp] + C00003_NAD+ | cytoplasmic | 1.3.1.9 | CPAR2_302650 | -
Hexanoyl-[acp] + Malonyl-[acyl-carrier protein] => 3-Oxooctanoyl-[acp] + CO2 + Acyl-carrier protein | C05749_Hexanoyl-[acp] + C01209_Malonyl-[acyl-carrier protein] → C05750_3-Oxooctanoyl-[acp] + C00229_Acyl-carrier protein + C00011 | cytoplasmic | 2.3.1.179, 2.3.1.86, 2.3.1.85 | CPAR2_807400 or CPAR2_302650 | -
Hexadecanoyl-[acp] + NAD+ => trans-Hexadec-2-enoyl-[acp] + NADH + H+ | C00004_NADH + C00080_H+ + C05763_trans-Hexadec-2-enoyl-[acp] → C05764_Hexadecanoyl-[acp] + C00003_NAD+ | cytoplasmic | 1.3.1.9 | CPAR2_302650 | -
Octanoyl-[acp] + NAD+ => trans-Oct-2-enoyl-[acp] + NADH + H+ | C00004_NADH + C00080_H+ + C05751_trans-Oct-2-enoyl-[acp] → C05752_Octanoyl-[acp] + C00003_NAD+ | cytoplasmic | 1.3.1.9 | CPAR2_302650 | -
Octanoyl-[acp] + Malonyl-[acyl-carrier protein] => 3-Oxodecanoyl-[acp] + CO2 + Acyl-carrier protein | C05752_Octanoyl-[acp] + C01209_Malonyl-[acyl-carrier protein] → C00229_Acyl-carrier protein + C05753_3-Oxodecanoyl-[acp] + C00011 | cytoplasmic | 2.3.1.179, 2.3.1.86, 2.3.1.85 | CPAR2_807400 or CPAR2_302650 | -
ATP + Acetyl-CoA + HCO3- => ADP + Orthophosphate + Malonyl-CoA | C00024_Acetyl-CoA + C00002_ATP + C00080_H+ + C00288_HCO3- → C00008_ADP + C00009_Orthophosphate + C00083_Malonyl-CoA | cytoplasmic | 6.4.1.2 | CPAR2_804060 or CPAR2_105520 | -
Dodecanoyl-[acyl-carrier protein] + NAD+ => trans-Dodec-2-enoyl-[acp] + NADH + H+ | C00004_NADH + C00080_H+ + C05758_trans-Dodec-2-enoyl-[acp] → C00003_NAD+ + C05223_Dodecanoyl-[acyl-carrier protein] | cytoplasmic | 1.3.1.9 | CPAR2_302650 | -
Dodecanoyl-[acyl-carrier protein] + Malonyl-[acyl-carrier protein] => 3-Oxotetradecanoyl-[acp] + CO2 + Acyl-carrier protein | C01209_Malonyl-[acyl-carrier protein] + C05223_Dodecanoyl-[acyl-carrier protein] → C05759_3-Oxotetradecanoyl-[acp] + C00229_Acyl-carrier protein + C00011 | cytoplasmic | 2.3.1.179, 2.3.1.86, 2.3.1.85 | CPAR2_302650 or CPAR2_807400 | -
Butyryl-[acp] + NAD+ => But-2-enoyl-[acyl-carrier protein] + NADH + H+ | C04246_But-2-enoyl-[acyl-carrier protein] + C00004_NADH + C00080_H+ → C00003_NAD+ + C05745_Butyryl-[acp] | cytoplasmic | 1.3.1.9 | CPAR2_302650 | -
Butyryl-[acp] + Malonyl-[acyl-carrier protein] => 3-Oxohexanoyl-[acp] + CO2 + Acyl-carrier protein | C01209_Malonyl-[acyl-carrier protein] + C05745_Butyryl-[acp] → C00229_Acyl-carrier protein + C05746_3-Oxohexanoyl-[acp] + C00011 | cytoplasmic | 2.3.1.179, 2.3.1.86, 2.3.1.85 | CPAR2_807400 or CPAR2_302650 | -
Decanoyl-[acp] + NAD+ => trans-Dec-2-enoyl-[acp] + NADH + H+ | C05754_trans-Dec-2-enoyl-[acp] + C00004_NADH + C00080_H+ → C00003_NAD+ + C05755_Decanoyl-[acp] | cytoplasmic | 1.3.1.9 | CPAR2_302650 | -
Decanoyl-[acp] + Malonyl-[acyl-carrier protein] => 3-Oxododecanoyl-[acp] + CO2 + Acyl-carrier protein | C01209_Malonyl-[acyl-carrier protein] + C05755_Decanoyl-[acp] → C05756_3-Oxododecanoyl-[acp] + C00229_Acyl-carrier protein + C00011 | cytoplasmic | 2.3.1.179, 2.3.1.86, 2.3.1.85 | CPAR2_807400 or CPAR2_302650 | -
ATP + Hexadecanoic acid + CoA => AMP + Palmitoyl-CoA + Diphosphate | C00002_ATP + C00249_Hexadecanoic acid + C00010_CoA → C00154_Palmitoyl-CoA + C00013_Diphosphate + C00020_AMP | peroxisome | 6.2.1.3 | CPAR2_805390 or CPAR2_102560 or CPAR2_805410 or CPAR2_102570 or CPAR2_807240 or CPAR2_500820 or CPAR2_701660 or CPAR2_102550 or CPAR2_807230 or CPAR2_805420 or CPAR2_805400 or CPAR2_200640 | -

Genes: CPAR2_807400, CPAR2_302650, CPAR2_105380, CPAR2_803490, CPAR2_504100, CPAR2_804560, CPAR2_204700, CPAR2_102550, CPAR2_805390, CPAR2_200640, CPAR2_500820, CPAR2_102570, CPAR2_805420, CPAR2_102560, CPAR2_805400, CPAR2_807230, CPAR2_805410, CPAR2_701660, CPAR2_807240, CPAR2_201150, CPAR2_201450, CPAR2_211750, CPAR2_807310, CPAR2_201340, CPAR2_500020, CPAR2_105550, CPAR2_804060, CPAR2_105520